One subsystem of GCF_000203855.3_ASM20385v3_genomic (zimmmermann-kogadeeva-group/GEMsembler), a genome-scale metabolic model of an organism or community that the file does not name: 3 reactions and 1 gene.

- ATP + NH3 + L-Glutamate => Phosphate + H+ + ADP + L-Glutamine in the cytosol. L-Glutamate:ammonia ligase (ADP-forming) (EC 6.3.1.2), encoded by NC_004567.2_1443568_1444887.
- ATP + NH3 + Undecaprenyl-diphospho-N-acetylmuramoyl-(N-acetylglucosamine)-L-alanyl-D-glutamyl-L-lysyl-D-alanyl-D-alanine => Phosphate + H+ + ADP + Undecaprenyl-diphospho-N-acetylmuramoyl-(N-acetylglucosamine)-L-alanyl-D-glutaminyl-L-lysyl-D-alanyl-D-alanine in the cytosol. glutamine synthetase, putative (EC 6.3.1.2), encoded by NC_004567.2_1443568_1444887.
- ATP + NH3 + Undecaprenyl-diphospho-N-acetylmuramoyl--N-acetylglucosamine-L-ala-D-glu-meso-2-6-diaminopimeloyl-D-ala-D-ala => Phosphate + H+ + ADP + Undecaprenyl-diphospho-N-acetylmuramoyl-(N-acetylglucosamine)-L-alanyl-D-glutaminyl-meso-2,6-diaminopimeloyl-D-alanyl-D-alanine in the cytosol. glutamine synthetase, putative (EC 6.3.1.2), encoded by NC_004567.2_1443568_1444887.

Subsystem: L-glutamine biosynthesis I